A KEGG organism pathway
Organism: Shewanella eurypsychrophilus (Prokaryotes > Bacteria > other Gammaproteobacteria > Shewanella) (part 5 of 8)
The steps and any description are KEGG's general ones. This genome's genes are matched to them by orthology.

Reaction sequence 74 (genes listed for only part of it)
5. From the product of step 3: Glyoxylate + L-Glutamate <=> 2-Oxoglutarate + Glycine. Glycine + 2-Oxoglutarate <=> Glyoxylate + L-Glutamate (R00372, EC 2.6.1.44). Catalysed by alanine-glyoxylate transaminase / serine-glyoxylate transaminase / serine-pyruvate transaminase: FM038_002330, FM038_011540.
* Alternative to step 5: Glyoxylate <=> Glycine. L-Alanine + Glyoxylate <=> Pyruvate + Glycine (R00369, EC 2.6.1.44). Catalysed by alanine-glyoxylate transaminase / serine-glyoxylate transaminase / serine-pyruvate transaminase: FM038_002330, FM038_011540.
6. Glycine <=> L-Serine. Reaction R00945 (FM038_017990), as in step 1 of reaction sequence 42.
7. L-Serine + Glyoxylate <=> Hydroxypyruvate + Glycine. Reaction R00588 (FM038_002330, FM038_011540), as in step 2 of reaction sequence 72.
8. Hydroxypyruvate <=> D-Glycerate. Reaction R01388 (FM038_004880), as in step 3 of reaction sequence 72.
9. D-Glycerate <=> 3-Phospho-D-glycerate. Reaction R01514. No gene is listed for this step.
10. From the product of step 7: Glycine <=> Ammonia. Reaction R01221 (gcvP, lpdA, gcvT, gcvH), as in step 4 of reaction sequence 46.

Reaction sequence 75 (genes listed for only part of it)
1. L-Glutamyl-tRNA(Glu) <=> (S)-4-Amino-5-oxopentanoate. Reaction R04109 (hemA), as in step 2 of reaction sequence 7.
2. (S)-4-Amino-5-oxopentanoate <=> 5-Aminolevulinate. Reaction R02272 (hemL, FM038_019625), as in step 3 of reaction sequence 7.
3. 5-Aminolevulinate <=> Porphobilinogen. Reaction R00036 (hemB), as in step 4 of reaction sequence 7.
4. Porphobilinogen <=> Hydroxymethylbilane. Reaction R00084 (hemC), as in step 5 of reaction sequence 7.
5. Hydroxymethylbilane <=> Uroporphyrinogen III. Reaction R03165 (FM038_002505), as in step 6 of reaction sequence 7.
6. Uroporphyrinogen III <=> Precorrin 2. 2 S-Adenosyl-L-methionine + Uroporphyrinogen III <=> 2 S-Adenosyl-L-homocysteine + Precorrin 2 (R03194, EC 2.1.1.107). Catalysed by uroporphyrin-III C-methyltransferase: cobA (FM038_009345), cobA (FM038_020615); uroporphyrin-III C-methyltransferase: FM038_002500.
7. Precorrin 2 <=> Sirohydrochlorin. Precorrin 2 + NAD+ <=> Sirohydrochlorin + NADH + H+ (R03947, EC 1.3.1.76). Catalysed by precorrin-2 dehydrogenase: FM038_015025.
8. Sirohydrochlorin <=> Siroheme. Reaction R02864. No gene is listed for this step.

Reaction sequence 76 (genes listed for only part of it)
1. GTP <=> Formamidopyrimidine nucleoside triphosphate. Reaction R00428 (folE), as in step 1 of reaction sequence 4.
2. Formamidopyrimidine nucleoside triphosphate <=> 2,5-Diaminopyrimidine nucleoside triphosphate. Reaction R05046 (folE), as in step 2 of reaction sequence 4.
3. 2,5-Diaminopyrimidine nucleoside triphosphate <=> 2,5-Diamino-6-(5'-triphosphoryl-3',4'-trihydroxy-2'-oxopentyl)-amino-4-oxopyrimidine. Reaction R05048 (folE), as in step 3 of reaction sequence 4.
4. 2,5-Diamino-6-(5'-triphosphoryl-3',4'-trihydroxy-2'-oxopentyl)-amino-4-oxopyrimidine <=> 7,8-Dihydroneopterin 3'-triphosphate. Reaction R04639 (folE), as in step 4 of reaction sequence 4.
5. 7,8-Dihydroneopterin 3'-triphosphate <=> 6-Carboxy-5,6,7,8-tetrahydropterin. Reaction R09959. No gene is listed for this step.
6. 6-Carboxy-5,6,7,8-tetrahydropterin <=> 7-Carboxy-7-carbaguanine. 6-Carboxy-5,6,7,8-tetrahydropterin <=> 7-Carboxy-7-carbaguanine + Ammonia (R10002, EC 4.3.99.3). Catalysed by 7-carboxy-7-deazaguanine synthase: queE (FM038_011175).
7. 7-Carboxy-7-carbaguanine <=> 7-Cyano-7-carbaguanine. 2 ATP + Ammonia + 7-Carboxy-7-carbaguanine <=> 2 AMP + 2 Diphosphate + 7-Cyano-7-carbaguanine (R09978, EC 6.3.4.20). Catalysed by 7-cyano-7-deazaguanine synthase: queC (FM038_011170).
8. 7-Cyano-7-carbaguanine <=> 7-Aminomethyl-7-carbaguanine. 7-Aminomethyl-7-carbaguanine + 2 NADP+ <=> 7-Cyano-7-carbaguanine + 2 NADPH + 2 H+ (R07605, EC 1.7.1.13). Catalysed by 7-cyano-7-deazaguanine reductase: queF (FM038_016975).

Reaction sequence 77 (genes listed for only part of it)
1. L-Tryptophan <=> L-Formylkynurenine. L-Tryptophan + Oxygen <=> L-Formylkynurenine (R00678, EC 1.13.11.11). Catalysed by tryptophan 2,3-dioxygenase: kynA (FM038_007075).
2. L-Formylkynurenine <=> L-Kynurenine. Reaction R01959. No gene is listed for this step.
3. L-Kynurenine <=> 3-Hydroxy-L-kynurenine. Reaction R01960. No gene is listed for this step.
4. 3-Hydroxy-L-kynurenine <=> 3-Hydroxyanthranilate. 3-Hydroxy-L-kynurenine + H2O <=> 3-Hydroxyanthranilate + L-Alanine (R02668, EC 3.7.1.3). Catalysed by kynureninase: kynU (FM038_006785).
5. 3-Hydroxyanthranilate <=> 2-Amino-3-carboxymuconate semialdehyde. 3-Hydroxyanthranilate + Oxygen <=> 2-Amino-3-carboxymuconate semialdehyde (R02665, EC 1.13.11.6). Catalysed by 3-hydroxyanthranilate 3,4-dioxygenase: FM038_016455, FM038_021035.
6. 2-Amino-3-carboxymuconate semialdehyde <=> Quinolinate. Quinolinate + H2O <=> 2-Amino-3-carboxymuconate semialdehyde (R04293). Non-enzymatic.
7. Quinolinate <=> Nicotinate D-ribonucleotide. Reaction R03348 (nadC), as in step 3 of reaction sequence 24.
8. Nicotinate D-ribonucleotide <=> Deamino-NAD+. Reaction R03005 (nadD), as in step 4 of reaction sequence 24.
9. Deamino-NAD+ <=> NAD+. Reaction R00189 (nadE), as in step 5 of reaction sequence 24.

Reaction sequence 78 (genes listed for only part of it)
1. L-Tryptophan <=> L-Formylkynurenine. Reaction R00678 (kynA), as in step 1 of reaction sequence 77.
2. L-Formylkynurenine <=> L-Kynurenine. Reaction R01959. No gene is listed for this step.
3. L-Kynurenine <=> 3-Hydroxy-L-kynurenine. Reaction R01960. No gene is listed for this step.
4. 3-Hydroxy-L-kynurenine <=> 3-Hydroxyanthranilate. Reaction R02668 (kynU), as in step 4 of reaction sequence 77.
5. 3-Hydroxyanthranilate <=> 2-Amino-3-carboxymuconate semialdehyde. Reaction R02665 (FM038_016455, FM038_021035), as in step 5 of reaction sequence 77.
6. 2-Amino-3-carboxymuconate semialdehyde <=> 2-Aminomuconate semialdehyde. 2-Amino-3-carboxymuconate semialdehyde <=> 2-Aminomuconate semialdehyde + CO2 (R04323, EC 4.1.1.45). Catalysed by aminocarboxymuconate-semialdehyde decarboxylase: FM038_016450.
7. 2-Aminomuconate semialdehyde <=> 2-Aminomuconate. 2-Aminomuconate semialdehyde + NAD+ + H2O <=> 2-Aminomuconate + H+ + NADH (R03889, EC 1.2.1.32). Catalysed by aminomuconate-semialdehyde/2-hydroxymuconate-6-semialdehyde dehydrogenase: FM038_016485.

Reaction sequence 79
1. L-Valine <=> 3-Methyl-2-oxobutanoic acid. Reaction R01214 (FM038_002315, FM038_022905), as in step 5 of reaction sequence 6.
2. 3-Methyl-2-oxobutanoic acid <=> 2-Dehydropantoate. 5,10-Methylenetetrahydrofolate + 3-Methyl-2-oxobutanoic acid + H2O <=> Tetrahydrofolate + 2-Dehydropantoate (R01226, EC 2.1.2.11). Catalysed by 3-methyl-2-oxobutanoate hydroxymethyltransferase: panB (FM038_003870).
3. 2-Dehydropantoate <=> (R)-Pantoate. (R)-Pantoate + NADP+ <=> 2-Dehydropantoate + NADPH + H+ (R02472, EC 1.1.1.169). Catalysed by 2-dehydropantoate 2-reductase: FM038_018725.
4. New starting compound: L-Aspartate <=> beta-Alanine. L-Aspartate <=> beta-Alanine + CO2 (R00489, EC 4.1.1.11). Catalysed by aspartate 1-decarboxylase: panP (FM038_007375).
5. (R)-Pantoate + beta-Alanine <=> Pantothenate. ATP + (R)-Pantoate + beta-Alanine <=> AMP + Diphosphate + Pantothenate (R02473, EC 6.3.2.1). Catalysed by pantoate--beta-alanine ligase: panC (FM038_003865).

Reaction sequence 80 (genes listed for only part of it)
1. Xanthine <=> Urate. Reaction R02103 (xdhA, xdhB), as in step 7 of reaction sequence 30.
2. Urate <=> 5-Hydroxyisourate. Reaction R02106 or R09514. No gene is listed for this step.
3. 5-Hydroxyisourate <=> 5-Hydroxy-2-oxo-4-ureido-2,5-dihydro-1H-imidazole-5-carboxylate. 5-Hydroxyisourate + H2O <=> 5-Hydroxy-2-oxo-4-ureido-2,5-dihydro-1H-imidazole-5-carboxylate (R06601, EC 3.5.2.17). Catalysed by 5-hydroxyisourate hydrolase: uraH (FM038_011465).
4. 5-Hydroxy-2-oxo-4-ureido-2,5-dihydro-1H-imidazole-5-carboxylate <=> (S)-Allantoin. 5-Hydroxy-2-oxo-4-ureido-2,5-dihydro-1H-imidazole-5-carboxylate <=> (S)-Allantoin + CO2 (R06604, EC 4.1.1.97). Catalysed by 2-oxo-4-hydroxy-4-carboxy-5-ureidoimidazoline decarboxylase: uraD (FM038_011460).
5. (S)-Allantoin <=> Allantoate. (S)-Allantoin + H2O <=> Allantoate (R02425, EC 3.5.2.5). Catalysed by allantoinase: allB (FM038_011450).
6. Allantoate <=> Urea. Allantoate + H2O <=> (S)-Ureidoglycolate + Urea (R02422, EC 3.5.3.4). Catalysed by allantoicase: alc (FM038_011455).

Reaction sequence 81 (genes listed for only part of it)
1. Acetyl-CoA <=> Malonyl-CoA. ATP + Acetyl-CoA + HCO3- <=> ADP + Orthophosphate + Malonyl-CoA (R00742, EC 6.4.1.2). Catalysed by acetyl-CoA carboxylase, biotin carboxylase subunit: accC (FM038_002735); acetyl-CoA carboxylase biotin carboxyl carrier protein: accB (FM038_002740).
2. Malonyl-CoA <=> Malonyl-[acyl-carrier protein]. Malonyl-CoA + Acyl-carrier protein <=> CoA + Malonyl-[acyl-carrier protein] (R01626, EC 2.3.1.39). Catalysed by [acyl-carrier-protein] S-malonyltransferase: fabD (FM038_010135).
3. From the substrate of step 1: Acetyl-CoA <=> Acetyl-[acyl-carrier protein]. Reaction R01624. No gene is listed for this step.
4. Acetyl-[acyl-carrier protein] + Malonyl-[acyl-carrier protein] <=> Acetoacetyl-[acp]. Reaction R04355 (fabB, FM038_023685, fabF, FM038_023705), as in step 1 of reaction sequence 1.
* Alternative to steps 3-4: Acetyl-CoA + Malonyl-[acyl-carrier protein] <=> Acetoacetyl-[acp]. Acetyl-CoA + Malonyl-[acyl-carrier protein] <=> Acetoacetyl-[acp] + CoA + CO2 (R10707, EC 2.3.1.180). Catalysed by 3-oxoacyl-[acyl-carrier-protein] synthase III: FM038_010130, FM038_25760.

Reaction sequence 82 (genes listed for only part of it)
1. L-Arginine <=> N2-Succinyl-L-arginine. Succinyl-CoA + L-Arginine <=> CoA + N2-Succinyl-L-arginine (R00832, EC 2.3.1.109). Catalysed by arginine N-succinyltransferase: astA (FM038_021200).
2. N2-Succinyl-L-arginine <=> N2-Succinyl-L-ornithine. N2-Succinyl-L-arginine + 2 H2O <=> N2-Succinyl-L-ornithine + CO2 + 2 Ammonia (R04189, EC 3.5.3.23). Catalysed by succinylarginine dihydrolase: astB (FM038_009030).
3. N2-Succinyl-L-ornithine <=> N-Succinyl-L-glutamate 5-semialdehyde. Reaction R04217. No gene is listed for this step.
4. N-Succinyl-L-glutamate 5-semialdehyde <=> N-Succinyl-L-glutamate. N-Succinyl-L-glutamate 5-semialdehyde + NAD+ + H2O <=> N-Succinyl-L-glutamate + NADH + H+ (R05049, EC 1.2.1.71). Catalysed by succinylglutamic semialdehyde dehydrogenase: astD (FM038_021195).
5. N-Succinyl-L-glutamate <=> L-Glutamate. N-Succinyl-L-glutamate + H2O <=> L-Glutamate + Succinate (R00411, EC 3.5.1.96). Catalysed by succinylglutamate desuccinylase: astE (FM038_012690).

Reaction sequence 83 (genes listed for only part of it)
1. L-Glutamate <=> 4-Aminobutanoate. Reaction R00261. No gene is listed for this step.
2. 4-Aminobutanoate <=> Succinate semialdehyde. 4-Aminobutanoate + 2-Oxoglutarate <=> Succinate semialdehyde + L-Glutamate (R01648, EC 2.6.1.19). Catalysed by 4-aminobutyrate aminotransferase / (S)-3-amino-2-methylpropionate transaminase / 5-aminovalerate transaminase: gabT (FM038_003780).
3. Succinate semialdehyde <=> Succinate. Succinate semialdehyde + NAD+ + H2O <=> Succinate + NADH + H+ (R00713, EC 1.2.1.16). Catalysed by succinate-semialdehyde dehydrogenase / glutarate-semialdehyde dehydrogenase: FM038_003775. Alternatively: Succinate semialdehyde + NADP+ + H2O <=> Succinate + NADPH + H+ (R00714, EC 1.2.1.16, 1.2.1.79). Catalysed by succinate-semialdehyde dehydrogenase / glutarate-semialdehyde dehydrogenase: FM038_003775.

Reaction sequence 84 (genes listed for only part of it)
1. Putrescine <=> gamma-L-Glutamylputrescine. Reaction R07414. No gene is listed for this step.
2. gamma-L-Glutamylputrescine <=> gamma-Glutamyl-gamma-aminobutyraldehyde. gamma-L-Glutamylputrescine + H2O + Oxygen <=> gamma-Glutamyl-gamma-aminobutyraldehyde + Ammonia + Hydrogen peroxide (R07415, EC 1.4.3.-). Catalysed by gamma-glutamylputrescine oxidase: FM038_005310, FM038_005355, FM038_014015.
3. gamma-Glutamyl-gamma-aminobutyraldehyde <=> 4-(L-gamma-Glutamylamino)butanoate. gamma-Glutamyl-gamma-aminobutyraldehyde + NAD+ + H2O <=> 4-(L-gamma-Glutamylamino)butanoate + NADH + H+ (R07417, EC 1.2.1.99). Catalysed by 4-(gamma-glutamylamino)butanal dehydrogenase: FM038_005295. Alternatively: gamma-Glutamyl-gamma-aminobutyraldehyde + NADP+ + H2O <=> 4-(L-gamma-Glutamylamino)butanoate + NADPH + H+ (R07418, EC 1.2.1.99). Catalysed by 4-(gamma-glutamylamino)butanal dehydrogenase: FM038_005295.
4. 4-(L-gamma-Glutamylamino)butanoate <=> 4-Aminobutanoate. Reaction R07419. No gene is listed for this step.

Reaction sequence 85 (genes listed for only part of it)
1. Pyruvate <=> (R)-2-Methylmalate. Reaction R07399. No gene is listed for this step.
2. (R)-2-Methylmalate <=> 2-Methylmaleate. (R)-2-Methylmalate <=> 2-Methylmaleate + H2O (R03896, EC 4.2.1.35). Catalysed by 3-isopropylmalate/(R)-2-methylmalate dehydratase large subunit: leuC; 3-isopropylmalate/(R)-2-methylmalate dehydratase small subunit: leuD.
3. 2-Methylmaleate <=> D-erythro-3-Methylmalate. 2-Methylmaleate + H2O <=> D-erythro-3-Methylmalate (R03898, EC 4.2.1.35). Catalysed by 3-isopropylmalate/(R)-2-methylmalate dehydratase large subunit: leuC; 3-isopropylmalate/(R)-2-methylmalate dehydratase small subunit: leuD.
4. D-erythro-3-Methylmalate <=> 2-Oxobutanoate. 2-Oxobutanoate + CO2 + NADH + H+ <=> D-erythro-3-Methylmalate + NAD+ (R00994, EC 1.1.1.85). Catalysed by 3-isopropylmalate dehydrogenase: leuB.

Reaction sequence 86 (genes listed for only part of it)
1. L-Methionine <=> S-Adenosyl-L-methionine. Reaction R00177 (FM038_002870, metK), as in step 1 of reaction sequence 73.
2. S-Adenosyl-L-methionine <=> S-Adenosyl-L-homocysteine. Reaction R10404. No gene is listed for this step.
3. S-Adenosyl-L-homocysteine <=> S-Ribosyl-L-homocysteine. S-Adenosyl-L-homocysteine + H2O <=> S-Ribosyl-L-homocysteine + Adenine (R00194, EC 3.2.2.9). Catalysed by adenosylhomocysteine nucleosidase: mtnN.
4. S-Ribosyl-L-homocysteine <=> L-Homocysteine. S-Ribosyl-L-homocysteine <=> (S)-4,5-Dihydroxypentane-2,3-dione + L-Homocysteine (R01291, EC 4.4.1.21). Catalysed by S-ribosylhomocysteine lyase: luxS (FM038_005815).
5. L-Homocysteine <=> L-Cystathionine. Reaction R10305. No gene is listed for this step.
6. L-Cystathionine <=> L-Cysteine. Reaction R01001. No gene is listed for this step.

Reaction sequence 87 (genes listed for only part of it)
1. 5-(2-Hydroxyethyl)-4-methylthiazole <=> 4-Methyl-5-(2-phosphooxyethyl)thiazole. Reaction R04448. No gene is listed for this step.
2. New starting compound: 4-Amino-5-hydroxymethyl-2-methylpyrimidine <=> 4-Amino-2-methyl-5-(phosphooxymethyl)pyrimidine. ATP + 4-Amino-5-hydroxymethyl-2-methylpyrimidine <=> ADP + 4-Amino-2-methyl-5-(phosphooxymethyl)pyrimidine (R03471, EC 2.7.1.49). Catalysed by hydroxymethylpyrimidine kinase / phosphomethylpyrimidine kinase / thiamine-phosphate diphosphorylase: thiE.
3. 4-Amino-2-methyl-5-(phosphooxymethyl)pyrimidine <=> 4-Amino-5-hydroxymethyl-2-methylpyrimidine diphosphate. Reaction R04509 (thiE), as in step 7 of reaction sequence 17.
4. 4-Amino-5-hydroxymethyl-2-methylpyrimidine diphosphate + 4-Methyl-5-(2-phosphooxyethyl)thiazole <=> Thiamin monophosphate. 4-Amino-5-hydroxymethyl-2-methylpyrimidine diphosphate + 4-Methyl-5-(2-phosphooxyethyl)thiazole <=> Diphosphate + Thiamin monophosphate (R03223, EC 2.5.1.3). Catalysed by hydroxymethylpyrimidine kinase / phosphomethylpyrimidine kinase / thiamine-phosphate diphosphorylase: thiE.

Reaction sequence 88 (genes listed for only part of it)
1. Dimethylallyl diphosphate + Isopentenyl diphosphate <=> Geranyl diphosphate. Dimethylallyl diphosphate + Isopentenyl diphosphate <=> Diphosphate + Geranyl diphosphate (R01658, EC 2.5.1.1). Catalysed by farnesyl diphosphate synthase: ispA (FM038_25885).
2. Geranyl diphosphate + Isopentenyl diphosphate <=> trans,trans-Farnesyl diphosphate. Geranyl diphosphate + Isopentenyl diphosphate <=> Diphosphate + trans,trans-Farnesyl diphosphate (R02003, EC 2.5.1.10). Catalysed by farnesyl diphosphate synthase: ispA.
3. trans,trans-Farnesyl diphosphate + Isopentenyl diphosphate <=> Geranylgeranyl diphosphate. Reaction R02061. No gene is listed for this step.

Reaction sequence 89 (genes listed for only part of it)
1. Triacylglycerol <=> 1,2-Diacyl-sn-glycerol. Triacylglycerol + H2O <=> 1,2-Diacyl-sn-glycerol + Fatty acid (R02250, EC 3.1.1.3). Catalysed by triacylglycerol lipase: FM038_021795.
2. 1,2-Diacyl-sn-glycerol <=> 1-Acylglycerol. 1,2-Diacyl-sn-glycerol + H2O <=> 1-Acylglycerol + Fatty acid (R02687, EC 3.1.1.3). Catalysed by triacylglycerol lipase: FM038_021795.
3. 1-Acylglycerol <=> Glycerol. Reaction R01351. No gene is listed for this step.

Reaction sequence 90
1. Starch <=> D-Glucose 1-phosphate. Starch + Orthophosphate <=> Amylose + D-Glucose 1-phosphate (R02111, EC 2.4.1.1). Catalysed by glycogen phosphorylase: FM038_006570; 4-alpha-glucanotransferase: malQ (FM038_006555).
2. D-Glucose 1-phosphate <=> D-Glucose 6-phosphate (R08639, EC 5.4.2.2). Catalysed by phosphoglucomutase: pgm (FM038_012700).

Reaction sequence 91 (genes listed for only part of it)
1. Sedoheptulose 7-phosphate <=> D-glycero-alpha-D-manno-Heptose 7-phosphate (R09769, EC 5.3.1.28). Catalysed by D-sedoheptulose 7-phosphate isomerase: FM038_023285.
2. D-glycero-alpha-D-manno-Heptose 7-phosphate <=> D-glycero-alpha-D-manno-Heptose 1,7-bisphosphate. Reaction R09770. No gene is listed for this step.
3. D-glycero-alpha-D-manno-Heptose 1,7-bisphosphate <=> D-glycero-alpha-D-manno-Heptose 1-phosphate. D-glycero-alpha-D-manno-Heptose 1,7-bisphosphate + H2O <=> D-glycero-alpha-D-manno-Heptose 1-phosphate + Orthophosphate (R09771, EC 3.1.3.83). Catalysed by D-glycero-D-manno-heptose 1,7-bisphosphate phosphatase: gmhB.
4. D-glycero-alpha-D-manno-Heptose 1-phosphate <=> GDP-D-glycero-alpha-D-manno-heptose. Reaction R09772. No gene is listed for this step.

Reaction sequence 92 (genes listed for only part of it)
1. D-Mannose <=> D-Mannose 6-phosphate. Reaction R01326. No gene is listed for this step.
2. D-Mannose 6-phosphate <=> D-Mannose 1-phosphate (R01818, EC 5.4.2.8). Catalysed by phosphomannomutase: FM038_007280, FM038_017520.
3. D-Mannose 1-phosphate <=> GDP-mannose. GTP + D-Mannose 1-phosphate <=> Diphosphate + GDP-mannose (R00885, EC 2.7.7.13). Catalysed by mannose-1-phosphate guanylyltransferase: FM038_017515.

Further reactions
* 3-Oxopropanoate <=> 3-Hydroxypropanoate. 3-Hydroxypropanoate + NADP+ <=> 3-Oxopropanoate + NADPH + H+ (R09289, EC 1.1.1.-). Catalysed by 3-hydroxypropanoate dehydrogenase: FM038_019250.
* 3-Hydroxypropionyl-CoA <=> Propenoyl-CoA. 3-Hydroxypropionyl-CoA <=> Propenoyl-CoA + H2O (R03045, EC 4.2.1.17). Catalysed by 3-hydroxyacyl-CoA dehydrogenase / enoyl-CoA hydratase / 3-hydroxybutyryl-CoA epimerase: fadJ; 3-hydroxyacyl-CoA dehydrogenase / enoyl-CoA hydratase / 3-hydroxybutyryl-CoA epimerase / enoyl-CoA isomerase: fadB.
* Propenoyl-CoA <=> Propanoyl-CoA. Propanoyl-CoA + NADP+ <=> Propenoyl-CoA + NADPH + H+ (R00919, EC 1.3.1.-). Catalysed by acrylyl-CoA reductase (NADPH): FM038_001440.
* 7,9,12-Octaketide intermediate 3 <=> Octaketide bicyclic intermediate. 7,9,12-Octaketide intermediate 3 <=> Octaketide bicyclic intermediate + H2O (R09305, EC 4.-.-.-). Catalysed by cyclase: FM038_009130.
* 2-Hydroxymuconate semialdehyde <=> 2-Hydroxymuconate. 2-Hydroxymuconate semialdehyde + NAD+ + H2O <=> 2-Hydroxymuconate + NADH + H+ (R02762, EC 1.2.1.85). Catalysed by aminomuconate-semialdehyde/2-hydroxymuconate-6-semialdehyde dehydrogenase: FM038_016485.
* gamma-Oxalocrotonate <=> 2-Hydroxy-2,4-pentadienoate. gamma-Oxalocrotonate <=> 2-Hydroxy-2,4-pentadienoate + CO2 (R02602, EC 4.1.1.77). Catalysed by 2-oxo-3-hexenedioate decarboxylase: FM038_016465.
* 2-Hydroxy-2,4-pentadienoate <=> 4-Hydroxy-2-oxopentanoate. 2-Hydroxy-2,4-pentadienoate + H2O <=> 4-Hydroxy-2-oxopentanoate (R02601, EC 4.2.1.80). Catalysed by 2-keto-4-pentenoate hydratase: FM038_016480.
* 4-Hydroxy-2-oxopentanoate <=> Pyruvate + Acetaldehyde. Acetaldehyde + Pyruvate <=> 4-Hydroxy-2-oxopentanoate (R00750, EC 4.1.3.39). Catalysed by 4-hydroxy 2-oxovalerate aldolase: dmpG (FM038_016470).
* Acetaldehyde <=> Acetyl-CoA. Acetaldehyde + CoA + NAD+ <=> Acetyl-CoA + NADH + H+ (R00228, EC 1.2.1.10). Catalysed by acetaldehyde dehydrogenase / alcohol dehydrogenase: adhE (FM038_012775); acetaldehyde dehydrogenase: FM038_016475.
* 2-Hydroxy-5-methyl-cis,cis-muconic semialdehyde <=> 2-Hydroxy-5-methyl-cis,cis-muconate. 2-Hydroxy-5-methyl-cis,cis-muconic semialdehyde + NAD+ + H2O <=> 2-Hydroxy-5-methyl-cis,cis-muconate + NADH + H+ (R05353, EC 1.2.1.85). Catalysed by aminomuconate-semialdehyde/2-hydroxymuconate-6-semialdehyde dehydrogenase: FM038_016485.
* 2-Oxo-5-methyl-cis-muconate <=> 2-Hydroxy-cis-hex-2,4-dienoate. 2-Oxo-5-methyl-cis-muconate <=> 2-Hydroxy-cis-hex-2,4-dienoate + CO2 (R05374, EC 4.1.1.77). Catalysed by 2-oxo-3-hexenedioate decarboxylase: FM038_016465.
* 3-Oxo-OPC8-CoA <=> OPC6-CoA. OPC6-CoA + Acetyl-CoA <=> CoA + 3-Oxo-OPC8-CoA (R07891, EC 2.3.1.16). Catalysed by acetyl-CoA acyltransferase: fadA, fadI.
* 3-Oxo-OPC6-CoA <=> OPC4-CoA. OPC4-CoA + Acetyl-CoA <=> CoA + 3-Oxo-OPC6-CoA (R07895, EC 2.3.1.16). Catalysed by acetyl-CoA acyltransferase: fadA, fadI.
* 3-Oxo-OPC4-CoA <=> (+)-7-Isojasmonic acid CoA. (+)-7-Isojasmonic acid CoA + Acetyl-CoA <=> CoA + 3-Oxo-OPC4-CoA (R07899, EC 2.3.1.16). Catalysed by acetyl-CoA acyltransferase: fadA, fadI.
* 2-Oxoglutarate <=> L-Glutamate. L-Glutamate + NADP+ + H2O <=> 2-Oxoglutarate + Ammonia + NADPH + H+ (R00248, EC 1.4.1.13). Catalysed by glutamate synthase (NADPH) large chain: gltB (FM038_005645); glutamate synthase (NADPH) small chain: FM038_005640.
* trans-Anhydromevalonate 5-phosphate <=> Isopentenyl phosphate. trans-Anhydromevalonate 5-phosphate <=> Isopentenyl phosphate + CO2 (R12895, EC 4.1.1.126). Catalysed by flavin prenyltransferase: FM038_003830.
* Phosphoenolpyruvate <=> Pyruvate. ATP + Pyruvate <=> ADP + Phosphoenolpyruvate (R00200, EC 2.7.1.40). Catalysed by pyruvate kinase: pyk (FM038_011245).
* (5S,6S)-6-Amino-5-hydroxycyclohexa-1,3-diene-1-carboxylate <=> (1R,6S)-6-Amino-5-oxocyclohex-2-ene-1-carboxylate (R09707, EC 5.3.3.17). Catalysed by trans-2,3-dihydro-3-hydroxyanthranilate isomerase: FM038_009740.
* 5-Aminopentanoate <=> 5-Oxopentanoate. 5-Aminopentanoate + 2-Oxoglutarate <=> 5-Oxopentanoate + L-Glutamate (R02274, EC 2.6.1.48). Catalysed by 4-aminobutyrate aminotransferase / (S)-3-amino-2-methylpropionate transaminase / 5-aminovalerate transaminase: gabT.
* 5-Oxopentanoate <=> Glutarate. 5-Oxopentanoate + NAD+ + H2O <=> Glutarate + NADH + H+ (R02401, EC 1.2.1.20). Catalysed by succinate-semialdehyde dehydrogenase / glutarate-semialdehyde dehydrogenase: FM038_003775.
* Glutaryl-CoA <=> Crotonoyl-CoA. Glutaryl-CoA + Electron-transferring flavoprotein <=> Crotonoyl-CoA + Reduced electron-transferring flavoprotein + CO2 (R02488, EC 1.3.8.6). Catalysed by glutaryl-CoA dehydrogenase: FM038_004940.
* L-Lysine <=> D-Lysine (R00460, EC 5.1.1.10). Catalysed by amino-acid racemase: FM038_009550.
* Hydrogenobyrinate a,c diamide <=> Cob(II)yrinate a,c diamide. Hydrogenobyrinate a,c diamide + Cobalt ion + ATP + H2O <=> Cob(II)yrinate a,c diamide + Orthophosphate + ADP + H+ (R05227, EC 6.6.1.2). Catalysed by cobaltochelatase CobN: cobN (FM038_020055).
* N6-(L-1,3-Dicarboxypropyl)-L-lysine <=> L-Lysine. N6-(L-1,3-Dicarboxypropyl)-L-lysine + NAD+ + H2O <=> L-Lysine + 2-Oxoglutarate + NADH + H+ (R00715, EC 1.5.1.7). Catalysed by saccharopine dehydrogenase (NAD+, L-lysine forming): FM038_002230.
* Uridine <=> alpha-D-Ribose 1-phosphate. Uridine + Orthophosphate <=> Uracil + alpha-D-Ribose 1-phosphate (R01876, EC 2.4.2.3). Catalysed by uridine phosphorylase: udp (FM038_002145).
* UDP-glucose <=> UDP-glucuronate. UDP-glucose + H2O + 2 NAD+ <=> UDP-glucuronate + 2 NADH + 2 H+ (R00286, EC 1.1.1.22). Catalysed by UDPglucose 6-dehydrogenase: FM038_015490.
* Phenylacetic acid <=> Phenylacetyl-CoA. ATP + Phenylacetic acid + CoA <=> AMP + Diphosphate + Phenylacetyl-CoA (R02539, EC 6.2.1.30). Catalysed by phenylacetate-CoA ligase: FM038_016040.
* 5-Carboxy-2-pentenoyl-CoA <=> (3S)-3-Hydroxyadipyl-CoA. 5-Carboxy-2-pentenoyl-CoA + H2O <=> (3S)-3-Hydroxyadipyl-CoA (R06942, EC 4.2.1.17). Catalysed by 3-hydroxyacyl-CoA dehydrogenase / enoyl-CoA hydratase / 3-hydroxybutyryl-CoA epimerase: fadJ; 3-hydroxyacyl-CoA dehydrogenase / enoyl-CoA hydratase / 3-hydroxybutyryl-CoA epimerase / enoyl-CoA isomerase: fadB.
* (3S)-3-Hydroxyadipyl-CoA <=> 3-Oxoadipyl-CoA. (3S)-3-Hydroxyadipyl-CoA + NAD+ <=> 3-Oxoadipyl-CoA + NADH + H+ (R06941, EC 1.1.1.35). Catalysed by 3-hydroxyacyl-CoA dehydrogenase / enoyl-CoA hydratase / 3-hydroxybutyryl-CoA epimerase: fadJ; 3-hydroxyacyl-CoA dehydrogenase / enoyl-CoA hydratase / 3-hydroxybutyryl-CoA epimerase / enoyl-CoA isomerase: fadB.
* 3-Oxoadipyl-CoA <=> Succinyl-CoA. Succinyl-CoA + Acetyl-CoA <=> CoA + 3-Oxoadipyl-CoA (R00829, EC 2.3.1.16). Catalysed by acetyl-CoA acyltransferase: fadA, fadI.
* Coproporphyrin III <=> Fe-coproporphyrin III. Fe-coproporphyrin III + 2 H+ <=> Coproporphyrin III + Fe2+ (R11329, EC 4.99.1.9). Catalysed by protoporphyrin/coproporphyrin ferrochelatase: hemH.
* Oxaloacetate <=> L-Aspartate. L-Aspartate + 2-Oxoglutarate <=> Oxaloacetate + L-Glutamate (R00355, EC 2.6.1.1). Catalysed by aspartate aminotransferase: FM038_012520.
* Pyruvate <=> L-Alanine. L-Alanine + 2-Oxoglutarate <=> Pyruvate + L-Glutamate (R00258, EC 2.6.1.2). Catalysed by alanine-synthesizing transaminase: FM038_012740.
* N-Acetyl-L-citrulline <=> L-Citrulline. N-Acetyl-L-citrulline + H2O <=> Acetate + L-Citrulline (R09107, EC 3.5.1.16). Catalysed by acetylornithine deacetylase: argE.
* Anthraniloyl-CoA <=> 2-Methylquinolin-4-ol. Anthraniloyl-CoA + 2 Malonyl-CoA <=> 2-Methylquinolin-4-ol + 3 CO2 + 3 CoA (R12049, EC 2.3.1.-). Catalysed by acyl carrier protein: acpP (FM038_010145), FM038_023625, FM038_023630.
* Indoleglycerol phosphate <=> Indole. Indoleglycerol phosphate <=> Indole + D-Glyceraldehyde 3-phosphate (R02340, EC 4.2.1.20). Catalysed by tryptophan synthase alpha chain: trpA; tryptophan synthase beta chain: trpB.
* Nitric oxide <=> Nitrous oxide. 2 Nitric oxide + 2 Ferrocytochrome c + 2 H+ <=> Nitrous oxide + 2 Ferricytochrome c + H2O (R00294, EC 1.7.2.5). Catalysed by nitric oxide reductase subunit B: FM038_020695.
* Acetate <=> Acetyl-CoA. ATP + Acetate + CoA <=> AMP + Diphosphate + Acetyl-CoA (R00235, EC 6.2.1.1). Catalysed by acetyl-CoA synthetase: acs (FM038_014030).
* CO2 <=> Formate. CO2 + Hydrogen <=> Formate (R12754, EC 1.17.98.5). Catalysed by formate dehydrogenase (hydrogenase) / hydrogen-dependent carbon dioxide reductase: fdhF (FM038_008745).
* 5,10-Methylenetetrahydrofolate <=> 5-Methyltetrahydrofolate. 5-Methyltetrahydrofolate + NAD+ <=> 5,10-Methylenetetrahydrofolate + NADH + H+ (R07168, EC 1.5.1.54). Catalysed by methylenetetrahydrofolate reductase (NADH): metF (FM038_003035).
* Thiamin monophosphate <=> Thiamine. Thiamin monophosphate + H2O <=> Thiamine + Orthophosphate (R02135, EC 3.1.3.1, 3.1.3.100). Catalysed by alkaline phosphatase: FM038_003505, FM038_005525, FM038_006485, FM038_006490; ribosome biogenesis GTPase / thiamine phosphate phosphatase: rsgA (FM038_016510), rsgA (FM038_021335).
* UDP-2,4-diacetamido-2,4,6-trideoxy-beta-L-gulose <=> 2,4-Diacetamido-2,4,6-trideoxy-beta-L-gulose. UDP-2,4-diacetamido-2,4,6-trideoxy-beta-L-gulose + H2O <=> 2,4-Diacetamido-2,4,6-trideoxy-beta-L-gulose + UDP (R12564, EC 3.6.1.-). Catalysed by UDP-2,4-diacetamido-2,4,6-trideoxy-beta-L-gulopyranose hydrolase / UDP-2-acetamido-4-(D-alanylamino)-2,4,6-trideoxy-alpha-D-mannopyranose hydrolase: FM038_016055.
* UDP-2-acetamido-4-(D-alanylamino)-2,4,6-trideoxy-alpha-D-mannopyranose <=> 2-Acetamido-4-(D-alanylamino)-2,4,6-trideoxy-D-mannopyranose. UDP-2-acetamido-4-(D-alanylamino)-2,4,6-trideoxy-alpha-D-mannopyranose + H2O <=> 2-Acetamido-4-(D-alanylamino)-2,4,6-trideoxy-D-mannopyranose + UDP (R12559, EC 3.6.1.-). Catalysed by UDP-2,4-diacetamido-2,4,6-trideoxy-beta-L-gulopyranose hydrolase / UDP-2-acetamido-4-(D-alanylamino)-2,4,6-trideoxy-alpha-D-mannopyranose hydrolase: FM038_016055.
* 5,6-Dihydrouracil <=> 3-Ureidopropionate. 5,6-Dihydrouracil + H2O <=> 3-Ureidopropionate (R02269, EC 3.5.2.2). Catalysed by dihydropyrimidinase: hydA (FM038_011320).
* (R)-5,6-Dihydrothymine <=> (R)-3-Ureidoisobutyrate. (R)-5,6-Dihydrothymine + H2O <=> (R)-3-Ureidoisobutyrate (R03055, EC 3.5.2.2). Catalysed by dihydropyrimidinase: hydA.
* Starch <=> Maltodextrin. Starch + n H2O <=> (n+1) Maltodextrin (R11261, EC 3.2.1.68). Catalysed by isoamylase: glgX (FM038_006565).
* L-Threonine <=> 2-Oxobutanoate. L-Threonine <=> 2-Oxobutanoate + Ammonia (R00996, EC 4.3.1.19). Catalysed by threonine dehydratase: ilvA (FM038_002325).
* (Gal)1 (GlcNAc)2 (S)1 <=> (Gal)1 (GlcNAc)1 (S)1. G13074 + H2O <=> G01391 + N-Acetyl-D-glucosamine (R07809, EC 3.2.1.52). Catalysed by hexosaminidase: FM038_006255.
* (Gal)1 (GlcNAc)2 (S)2 <=> (Gal)1 (GlcNAc)1 (S)1. G13073 + H2O <=> G01391 + N-Acetyl-D-glucosamine 6-sulfate (R07810, EC 3.2.1.52). Catalysed by hexosaminidase: FM038_006255.
* L-Tryptophan <=> 7-Chloro-L-tryptophan. L-Tryptophan + FADH2 + Cl- + Oxygen + H+ <=> 7-Chloro-L-tryptophan + FAD + 2 H2O (R09570, EC 1.14.19.9). Catalysed by tryptophan 7-halogenase: FM038_006245, FM038_015320, FM038_015325.
* N-Acetyl-D-mannosamine <=> N-Acetyl-D-mannosamine 6-phosphate. ATP + N-Acetyl-D-mannosamine <=> ADP + N-Acetyl-D-mannosamine 6-phosphate (R02705, EC 2.7.1.60). Catalysed by N-acylmannosamine kinase: FM038_008000.
* Ammonia <=> L-Glutamine. ATP + L-Glutamate + Ammonia <=> ADP + Orthophosphate + L-Glutamine (R00253, EC 6.3.1.2). Catalysed by glutamine synthetase: FM038_005325, FM038_010480, glnA (FM038_023770).
* (2R)-3-Sulfolactate <=> 3-Sulfopyruvate. (2R)-3-Sulfolactate + NAD+ <=> 3-Sulfopyruvate + NADH + H+ (R07136, EC 1.1.1.37). Catalysed by malate dehydrogenase: mdh.
* 3-Oxopropanoate <=> Acetyl-CoA. 3-Oxopropanoate + CoA + NAD+ <=> Acetyl-CoA + CO2 + NADH + H+ (R00705, EC 1.2.1.18, 1.2.1.27). Catalysed by malonate-semialdehyde dehydrogenase (acetylating) / methylmalonate-semialdehyde dehydrogenase: FM038_005285, FM038_006920.
* 3-Oxopropanoate <=> Acetyl-CoA. 3-Oxopropanoate + CoA + NADP+ <=> Acetyl-CoA + CO2 + NADPH + H+ (R00706, EC 1.2.1.18). Catalysed by malonate-semialdehyde dehydrogenase (acetylating) / methylmalonate-semialdehyde dehydrogenase: FM038_005285, FM038_006920.
* O-Phospho-L-homoserine <=> L-Threonine. O-Phospho-L-homoserine + H2O <=> L-Threonine + Orthophosphate (R01466, EC 4.2.3.1). Catalysed by threonine synthase: thrC (FM038_006070).
* Reduced FMN <=> FMN. Reduced FMN + NAD+ <=> FMN + NADH + H+ (R05705, EC 1.5.1.41). Catalysed by NAD(P)H-flavin reductase: fre (FM038_022770).
* 5-Carboxymethyl-2-hydroxymuconate <=> 5-Carboxy-2-oxohept-3-enedioate (R04379, EC 5.3.3.10). Catalysed by 5-carboxymethyl-2-hydroxymuconate isomerase: FM038_009735.
* 1-Dephospho-KDO2-lipid A <=> 1-PEtN-KDO2-lipid A. Phosphatidylethanolamine + 1-Dephospho-KDO2-lipid A <=> Diacylglycerol + 1-PEtN-KDO2-lipid A (R12202, EC 2.7.8.43). Catalysed by lipid A ethanolaminephosphotransferase: FM038_011285, FM038_019750.
* 4'-Dephosphorylated 1-PEtN-KDO-lipid A <=> H. pylori KDO-lipid A. 4'-Dephosphorylated 1-PEtN-KDO-lipid A + H2O <=> H. pylori KDO-lipid A + (R)-3-(Tetradecanoyloxy)hexadecanoic acid (R12204, EC 3.1.1.-). Catalysed by lipid A 3-O-deacylase: FM038_013420, FM038_016345.
* L-Serine <=> Pyruvate. L-Serine <=> Pyruvate + Ammonia (R00220, EC 4.3.1.17, 4.3.1.19). Catalysed by L-serine dehydratase: FM038_004335, FM038_009050; threonine dehydratase: ilvA.
* 8-Amino-7-(carboxyamino)nonanoate <=> Dethiobiotin. 8-Amino-7-(carboxyamino)nonanoate + ATP <=> Dethiobiotin + ADP + Orthophosphate (R12934, EC 6.3.3.3). Catalysed by dethiobiotin synthetase: bioD.
* L-Histidine <=> Hercynine. L-Histidine + 3 S-Adenosyl-L-methionine + H+ <=> Hercynine + 3 S-Adenosyl-L-homocysteine (R01169, EC 2.1.1.44). Catalysed by L-histidine Nalpha-methyltransferase: FM038_013475.
* Decaprenol phosphate + UDP-N-acetyl-D-glucosamine <=> GlcNAc-pyrophosphoryldecaprenol. UDP-N-acetyl-D-glucosamine + Decaprenol phosphate <=> UMP + GlcNAc-pyrophosphoryldecaprenol (R12075, EC 2.7.8.35). Catalysed by UDP-GlcNAc:undecaprenyl-phosphate/decaprenyl-phosphate GlcNAc-1-phosphate transferase: wecA (FM038_015620).

Name of this pathway: Metabolic pathways - Shewanella eurypsychrophilus
KEGG pathway seur01100
